One subsystem of filtered-Reactions.tbl (DriesClose/Validation-PaRMMoSaHN), a genome-scale metabolic model of an organism or community that the file does not name: 7 reactions and 1 gene.

- Glycerol-3-phosphate + Menaquinone 7 => Glycerone-phosphate + mql7 in the cytosol. glycerol-3-phosphate dehydrogenase (menaquinone 7) (EC 1.1.5.3), encoded by MAHDIM_07115.
- Glycerol-3-phosphate + Ubiquinone-8 => Glycerone-phosphate + Ubiquinol-8 in the cytosol. sn-glycerol 3-phosphate:ubiquinone-8 oxidoreductase (EC 1.1.5.3), encoded by MAHDIM_07115.
- Glycerol-3-phosphate + Menaquinone 8 => Glycerone-phosphate + Menaquinol 8 in the cytosol. glycerol-3-phosphate dehydrogenase (menaquinone-8) (EC 1.1.5.3), encoded by MAHDIM_07115.
- Glycerol-3-phosphate + 2-Demethylmenaquinone 8 => Glycerone-phosphate + 2-Demethylmenaquinol 8 in the cytosol. anaerobic glycerol-3-phosphate dehydrogenase (EC 1.1.5.3), encoded by MAHDIM_07115.
- Glycerol-3-phosphate + methylmenaquinone 7 => Glycerone-phosphate + methymenaquinol 7 in the cytosol. glycerol-3-phosphate dehydrogenase (methylmenaquinone 7) (EC 1.1.5.3), encoded by MAHDIM_07115.
- Glycerol-3-phosphate + Q => Glycerone-phosphate + QH2 in the cytosol. sn-glycerol 3-phosphate:ubiquinone oxidoreductase (EC 1.1.5.3), encoded by MAHDIM_07115.
- Glycerol-3-phosphate + Chinone => Glycerone-phosphate + Quinol in the cytosol. sn-glycerol 3-phosphate:quinone oxidoreductase (EC 1.1.5.3), encoded by MAHDIM_07115.

Subsystem: nitrate reduction IX (dissimilatory)